One subsystem of LPL_RA8 (Devlin-Moyer/macaw), a genome-scale metabolic model of Lactiplantibacillus plantarum WCFS1: 5 reactions and 4 genes.

1. HMP kinase;hydroxymethylpyrimidine kinase;4-amino-2-methyl-5-hydroxymethylpyrimidine kinase;hydroxymethylpyrimidine (HMP) kinase, EC 2.7.1.49
   ATP + 4-amino-2-methyl-5-pyrimidinemethanol → ADP + 4-amino-2-methyl-5-(phosphooxymethyl)pyrimidine + H+  (system)
   Genes: lp_0114

2. HMP-P kinase;hydroxymethylpyrimidine phosphate (HMP-P) kinase;4-amino-2-methyl-5-hydroxymethylpyrimidine phosphate kinase;4-amino-2-methyl-5-phosphomethylpyrimidine kinase, EC 2.7.4.7
   4-amino-2-methyl-5-(phosphooxymethyl)pyrimidine + ATP → ADP + 4-amino-2-methyl-5-(diphosphomethyl)pyrimidine  (system)
   Genes: lp_0114

3. thiamine phosphate synthase;thiamine monophosphate pyrophosphorylase;TMP diphosphorylase;thiamine-phosphate diphosphorylase, EC 2.5.1.3
   4-amino-2-methyl-5-(diphosphomethyl)pyrimidine + H+ + 4-methyl-5-(2-phosphooxyethyl)thiazole → diphosphate + thiamine phosphate  (system)
   Genes: lp_0114 or lp_0115

4. hydroxyethylthiazole kinase, EC 2.7.1.50
   ATP + 5-(2-hydroxyethyl)-4-methylthiazole → ADP + H+ + 4-methyl-5-(2-phosphooxyethyl)thiazole  (system)
   Genes: lp_0113

5. thiamine pyrophosphokinase, EC 2.7.6.2
   ATP + thiamine → AMP + H+ + thiamine diphosphate  (system)
   Genes: lp_1622

Subsystem: thiamine salvage IV (yeast)